Vitamin A metabolism in Homo sapiens
Subsystem of blankName (saracardoso/Metabolic_Models), a genome-scale metabolic model of Homo sapiens. It holds 6 reactions and 7 genes.

1. Lecithin Retinol Acyltransferase (MAR01501)
   PC-LD pool + retinol -> 2-lysolecithin pool + retinyl-ester  (cytosol)
   Genes: LRAT
   Evidence: PMID 14596594, 1503811, 15474300
   MetaNetX MNXR101235 Closed in the default model.

2. Lecithin Retinol Acyltransferase (11-Cis) (MAR01506), EC 1.14.14.1
   11-cis-retinol + PC-LD pool -> 2-lysolecithin pool + retinyl-ester  (cytosol)
   Evidence: PMID 1503811
   MetaNetX MNXR101236

3. Lecithin Retinol Acyltransferase (9-Cis) (MAR01507), EC 5.4.99.7
   9-cis-retinol + PC-LD pool -> 2-lysolecithin pool + Fatty Acid 9-Cis-Retinol  (cytosol)
   Evidence: PMID 1503811
   MetaNetX MNXR101238 Closed in the default model.

4. Retinol Dehydrogenase (9-Cis, NADPH) (MAR01690), EC 1.1.1.105
   9-cis-retinol + NADP+ -> 9-cis-retinal + H+ + NADPH  (cytosol)
   Genes: RDH11 or RDH8 or RDH12 or RDH13 or SDR16C5 or RDH14
   Evidence: PMID 12226107, 12372410, 12435598, 1503811, 15258582, 15322982
   Rhea 54917, 54916; MetaNetX MNXR103442 Closed in the default model.

5. RE1906C (MAR02993), EC 2.5.1.18
   9-cis-retinal + H+ + NADPH + O2 -> 4-OH-retinal + H2O + NADP+  (cytosol)
   Evidence: PMID 9647871
   MetaNetX MNXR103569 Closed in the default model.

6. RE1905C (MAR02960), EC 2.5.1.18
   11-cis-retinal + H+ + NADPH + O2 -> 4-OH-9-cis-retinal + H2O + NADP+  (cytosol)
   Evidence: PMID 9647871
   MetaNetX MNXR103567

Genes: LRAT, RDH11, RDH8, RDH12, RDH13, SDR16C5, RDH14